ModelinRefCondition_udcpdp_c (bgoli/cbmpy-dev): Glycerophospholipid metabolism
Organism: an organism or community that the file does not name
24 reactions.
The model file names no subsystems; reactions are grouped by the subsystem or pathway that their identifiers have in BiGG, VMH, KEGG or MetaCyc, so a group may be only a fragment of its pathway.

1. glycerol-3-phosphate acyltransferase (C16_1) (G3PAT161), EC 2.3.1.15
   cis-hexadec-9-enoyl-[acyl-carrier protein] (n-C16_1) + Glycerol 3-phosphate => acyl carrier protein + 1-hexadec-9-enoyl-sn-glycerol 3-phosphate  (cytosol)

2. 1-hexadec-7-enoyl-sn-glycerol 3-phosphate O-acyltransferase (n-C16_1) (AGPAT161), EC 2.3.1.51
   cis-hexadec-9-enoyl-[acyl-carrier protein] (n-C16_1) + 1-hexadec-9-enoyl-sn-glycerol 3-phosphate => acyl carrier protein + 1,2-dihexadec-9-enoyl-sn-glycerol 3-phosphate  (cytosol)

3. Phosphatidate phosphatase (n-C16_1) (PAPA161)
   H2O + 1,2-dihexadec-9-enoyl-sn-glycerol 3-phosphate => Phosphate + 1,2-Diacyl-sn-glycerol (dihexadec-9-enoyl, n-C16_1)  (cytosol)

4. CDP-diacylglycerol synthetase (n-C16_1) (DASYN161), EC 2.7.7.41
   H+ + 1,2-dihexadec-9-enoyl-sn-glycerol 3-phosphate + CTP => Diphosphate + CDP-1,2-dihexadec-9-enoylglycerol  (cytosol)

5. Phosphatidylglycerol synthase (n-C16_1) (PGSA161), EC 2.7.8.5
   CDP-1,2-dihexadec-9-enoylglycerol + Glycerol 3-phosphate => H+ + CMP + Phosphatidylglycerophosphate (dihexadec-9-enoyl, n-C16_1)  (cytosol)

6. phosphatidylglycerol phosphate phosphatase (n-C16_1) (PGPP161), EC 3.1.3.27
   H2O + Phosphatidylglycerophosphate (dihexadec-9-enoyl, n-C16_1) => Phosphate + Phosphatidylglycerol (dihexadec-9-enoyl, n-C16_1)  (cytosol)

7. glycerol-3-phosphate acyltransferase (C16_0) (G3PAT160), EC 2.3.1.15
   Palmitoyl-ACP (n-C16_0ACP) + Glycerol 3-phosphate => acyl carrier protein + 1-hexadecanoyl-sn-glycerol 3-phosphate  (cytosol)

8. 1-hexadecanoyl-sn-glycerol 3-phosphate O-acyltransferase (n-C16_0) (AGPAT160), EC 2.3.1.51
   Palmitoyl-ACP (n-C16_0ACP) + 1-hexadecanoyl-sn-glycerol 3-phosphate => acyl carrier protein + 1,2-dihexadecanoyl-sn-glycerol 3-phosphate  (cytosol)

9. CDP-diacylglycerol synthetase (n-C16_0) (DASYN160), EC 2.7.7.41
   H+ + 1,2-dihexadecanoyl-sn-glycerol 3-phosphate + CTP => Diphosphate + CDP-1,2-dihexadecanoylglycerol  (cytosol)

10. Phosphatidylglycerol synthase (n-C16_0) (PGSA160), EC 2.7.8.5
   CDP-1,2-dihexadecanoylglycerol + Glycerol 3-phosphate => H+ + CMP + Phosphatidylglycerophosphate (dihexadecanoyl, n-C16_0)  (cytosol)

11. phosphatidylglycerol phosphate phosphatase (n-C16_0) (PGPP160), EC 3.1.3.27
   H2O + Phosphatidylglycerophosphate (dihexadecanoyl, n-C16_0) => Phosphate + Phosphatidylglycerol (dihexadecanoyl, n-C16_0)  (cytosol)

12. Phosphatidate phosphatase (n-C16_0) (PAPA160), EC 3.1.3.4
   H2O + 1,2-dihexadecanoyl-sn-glycerol 3-phosphate => Phosphate + 1,2-Diacyl-sn-glycerol (dihexadecanoyl, n-C16_0)  (cytosol)

13. glycerol-3-phosphate acyltransferase (C18_1) (G3PAT181), EC 2.3.1.15
   cis-octadec-11-enoyl-[acyl-carrier protein] (n-C18_1) + Glycerol 3-phosphate => acyl carrier protein + 1-octadec-11-enoyl-sn-glycerol 3-phosphate  (cytosol)

14. 1-octadec-7-enoyl-sn-glycerol 3-phosphate O-acyltransferase (n-C18_1) (AGPAT181), EC 2.3.1.51
   1-octadec-11-enoyl-sn-glycerol 3-phosphate + cis-octadec-11-enoyl-[acyl-carrier protein] (n-C18_1) => acyl carrier protein + 1,2-dioctadec-11-enoyl-sn-glycerol 3-phosphate  (cytosol)

15. CDP-diacylglycerol synthetase (n-C18_1) (DASYN181), EC 2.7.7.41
   H+ + 1,2-dioctadec-11-enoyl-sn-glycerol 3-phosphate + CTP => Diphosphate + CDP-1,2-dioctadec-11-enoylglycerol  (cytosol)

16. Phosphatidylglycerol synthase (n-C18_1) (PGSA181), EC 2.7.8.5
   CDP-1,2-dioctadec-11-enoylglycerol + Glycerol 3-phosphate => H+ + CMP + Phosphatidylglycerophosphate (dioctadec-11-enoyl, n-C18_1)  (cytosol)

17. phosphatidylglycerol phosphate phosphatase (n-C18_1) (PGPP181), EC 3.1.3.27
   H2O + Phosphatidylglycerophosphate (dioctadec-11-enoyl, n-C18_1) => Phosphate + Phosphatidylglycerol (dioctadec-enoyl, n-C18_1)  (cytosol)

18. Phosphatidate phosphatase (n-C18_1) (PAPA181)
   H2O + 1,2-dioctadec-11-enoyl-sn-glycerol 3-phosphate => Phosphate + 1,2-Diacyl-sn-glycerol (dioctadec-11-enoyl, n-C18_1)  (cytosol)

19. glycerol-3-phosphate acyltransferase (C18_0) (G3PAT180), EC 2.3.1.15
   Octadecanoyl-ACP (n-C18_0ACP) + Glycerol 3-phosphate => acyl carrier protein + 1-octadecanoyl-sn-glycerol 3-phosphate  (cytosol)

20. 1-octadecanoyl-sn-glycerol 3-phosphate O-acyltransferase (n-C18_0) (AGPAT180), EC 2.3.1.51
   1-octadecanoyl-sn-glycerol 3-phosphate + Octadecanoyl-ACP (n-C18_0ACP) => acyl carrier protein + 1,2-dioctadecanoyl-sn-glycerol 3-phosphate  (cytosol)

21. Phosphatidate phosphatase (n-C18_0) (PAPA180)
   H2O + 1,2-dioctadecanoyl-sn-glycerol 3-phosphate => Phosphate + 1,2-Diacyl-sn-glycerol (dioctadecanoyl, n-C18_0)  (cytosol)

22. CDP-diacylglycerol synthetase (n-C18_0) (DASYN180), EC 2.7.7.41
   H+ + 1,2-dioctadecanoyl-sn-glycerol 3-phosphate + CTP => Diphosphate + CDP-1,2-dioctadecanoylglycerol  (cytosol)

23. Phosphatidylglycerol synthase (n-C18_0) (PGSA180), EC 2.7.8.5
   CDP-1,2-dioctadecanoylglycerol + Glycerol 3-phosphate => H+ + CMP + Phosphatidylglycerophosphate (dioctadecanoyl, n-C18_0)  (cytosol)

24. phosphatidylglycerol phosphate phosphatase (n-C18_0) (PGPP180), EC 3.1.3.27
   H2O + Phosphatidylglycerophosphate (dioctadecanoyl, n-C18_0) => Phosphate + Phosphatidylglycerol (dioctadecanoyl, n-C18_0)  (cytosol)